A KEGG organism pathway
Organism: Bradyrhizobium sp. 62B (Prokaryotes > Bacteria > Alphaproteobacteria > Bradyrhizobium)
Projected from a reference pathway through KEGG orthologs, so not all of it need apply to this organism.
Only part of this genome's gene assignments is listed here.

## Reactions
  Catechol => 2-Hydroxymuconate semialdehyde. Catechol + Oxygen <=> 2-Hydroxymuconate semialdehyde (R00816, EC 1.13.11.2). Catalysed by catechol 2,3-dioxygenase: ML401_05610, ML401_32940.
  4-Methylcatechol => 2-Hydroxy-5-methyl-cis,cis-muconic semialdehyde. 4-Methylcatechol + Oxygen <=> 2-Hydroxy-5-methyl-cis,cis-muconic semialdehyde (R05295, EC 1.13.11.2). Catalysed by catechol 2,3-dioxygenase: ML401_05610, ML401_32940.
  trans-Cinnamate => cis-3-(3-Carboxyethenyl)-3,5-cyclohexadiene-1,2-diol. trans-Cinnamate + Oxygen + NADH + H+ <=> cis-3-(3-Carboxyethenyl)-3,5-cyclohexadiene-1,2-diol + NAD+ (R06783, EC 1.14.12.19). Catalysed by 3-phenylpropionate/trans-cinnamate dioxygenase ferredoxin component: ML401_38200.
  3,4-Dihydroxyphenylacetate => 2-Hydroxy-5-carboxymethylmuconate semialdehyde. 3,4-Dihydroxyphenylacetate + Oxygen <=> 2-Hydroxy-5-carboxymethylmuconate semialdehyde (R03303, EC 1.13.11.15). Catalysed by 3,4-dihydroxyphenylacetate 2,3-dioxygenase: hpaD (ML401_08430).
  2-Hydroxy-5-carboxymethylmuconate semialdehyde => 5-Carboxymethyl-2-hydroxymuconate. 2-Hydroxy-5-carboxymethylmuconate semialdehyde + NAD+ + H2O <=> 5-Carboxymethyl-2-hydroxymuconate + NADH + H+ (R04418, EC 1.2.1.60). Catalysed by 5-carboxymethyl-2-hydroxymuconic-semialdehyde dehydrogenase: hpaE (ML401_08780).
  2-Oxo-2,3-dihydrofuran-5-acetate => 3-Oxoadipate. 2-Oxo-2,3-dihydrofuran-5-acetate + H2O <=> 3-Oxoadipate (R02991, EC 3.1.1.24). Catalysed by 3-oxoadipate enol-lactonase: pcaD (ML401_21535).
  3,4-Dihydroxybenzoate => 3-Carboxy-cis,cis-muconate. 3,4-Dihydroxybenzoate + Oxygen <=> 3-Carboxy-cis,cis-muconate (R01631, EC 1.13.11.3). Catalysed by protocatechuate 3,4-dioxygenase, alpha subunit: pcaG (ML401_06585), pcaG (ML401_33430); protocatechuate 3,4-dioxygenase, beta subunit: pcaH (ML401_06580), pcaH (ML401_33435).
  4-Hydroxybenzoate => 3,4-Dihydroxybenzoate. 4-Hydroxybenzoate + Oxygen + NADPH + H+ <=> 3,4-Dihydroxybenzoate + NADP+ + H2O (R01298, EC 1.14.13.2). Catalysed by p-hydroxybenzoate 3-monooxygenase: pobA (ML401_06595), pobA (ML401_30625).
  4-Hydroxybenzoate => 4-Hydroxybenzoyl-CoA. ATP + 4-Hydroxybenzoate + CoA <=> AMP + Diphosphate + 4-Hydroxybenzoyl-CoA (R01300, EC 6.2.1.27). Catalysed by 4-hydroxybenzoate-CoA ligase: ML401_32640.
  2,3-Dihydroxytoluene => 2-Hydroxy-6-keto-2,4-heptadienoate. 2,3-Dihydroxytoluene + Oxygen <=> 2-Hydroxy-6-keto-2,4-heptadienoate (R04089, EC 1.13.11.2). Catalysed by catechol 2,3-dioxygenase: ML401_05610, ML401_32940.
  epsilon-Caprolactone => 6-Hydroxyhexanoic acid. epsilon-Caprolactone + H2O <=> 6-Hydroxyhexanoic acid (R03751, EC 3.1.1.17). Catalysed by gluconolactonase: ML401_10125, ML401_36245.
  3-Vinylcatechol => 2-Hydroxy-6-oxoocta-2,4,7-trienoate. 3-Vinylcatechol + Oxygen <=> 2-Hydroxy-6-oxoocta-2,4,7-trienoate (R05404, EC 1.13.11.2). Catalysed by catechol 2,3-dioxygenase: ML401_05610, ML401_32940.
  2,4-Dichlorophenoxyacetate => 2,4-Dichlorophenol. 2,4-Dichlorophenoxyacetate + 2-Oxoglutarate + Oxygen <=> 2,4-Dichlorophenol + Glyoxylate + Succinate + CO2 (R05419, EC 1.14.11.-). Catalysed by 2,4-dichlorophenoxyacetate dioxygenase: ML401_30080.
  2-Chloromaleylacetate => 2-Maleylacetate. 2-Chloromaleylacetate + NADH <=> 2-Maleylacetate + NAD+ + Cl- (R05355, EC 1.3.1.32). Catalysed by maleylacetate reductase: ML401_33060.
  4-Chlorophenoxyacetate => 4-Chlorophenol. 4-Chlorophenoxyacetate + 2-Oxoglutarate + Oxygen <=> 4-Chlorophenol + Glyoxylate + Succinate + CO2 (R05493, EC 1.14.11.-). Catalysed by 2,4-dichlorophenoxyacetate dioxygenase: ML401_30080.
  Phenylpropanoate => cis-3-(Carboxy-ethyl)-3,5-cyclo-hexadiene-1,2-diol. Phenylpropanoate + Oxygen + NADH + H+ <=> cis-3-(Carboxy-ethyl)-3,5-cyclo-hexadiene-1,2-diol + NAD+ (R06782, EC 1.14.12.19). Catalysed by 3-phenylpropionate/trans-cinnamate dioxygenase ferredoxin component: ML401_38200.
  1-Hydroxymethylnaphthalene => 1-Naphthaldehyde. 1-Hydroxymethylnaphthalene + NAD+ <=> 1-Naphthaldehyde + NADH + H+ (R06917, EC 1.1.1.1). Catalysed by alcohol dehydrogenase, propanol-preferring: adhP (ML401_21465).
  (2-Naphthyl)methanol => 2-Naphthaldehyde. (2-Naphthyl)methanol + NAD+ <=> 2-Naphthaldehyde + NADH + H+ (R06927, EC 1.1.1.1). Catalysed by alcohol dehydrogenase, propanol-preferring: adhP.
  2-Bromomaleylacetate => 2-Maleylacetate. 2-Bromomaleylacetate + NADH + H+ <=> 2-Maleylacetate + NAD+ + Bromide (R07781, EC 1.3.1.32). Catalysed by maleylacetate reductase: ML401_33060.

This pathway is Degradation of aromatic compounds - Bradyrhizobium sp. 62B.
KEGG pathway bray01220
Class: Pathway map
